A KEGG organism pathway
Organism: Vescimonas fastidiosa (Prokaryotes > Bacteria > Clostridia > Vescimonas)
Derived from the reference map by orthology, which does not show that the pathway is active here.

Reaction sequence 1:
1) Tetrahydrofolate => 5,10-Methylenetetrahydrofolate. 5,10-Methylenetetrahydrofolate + Glycine + H2O <=> Tetrahydrofolate + L-Serine (R00945, EC 2.1.2.1). Catalysed by glycine hydroxymethyltransferase: glyA (MM35RIKEN_12460).
2) 5,10-Methylenetetrahydrofolate <=> 5,10-Methenyltetrahydrofolate. 5,10-Methylenetetrahydrofolate + NADP+ <=> 5,10-Methenyltetrahydrofolate + NADPH (R01220, EC 1.5.1.5). Catalysed by methylenetetrahydrofolate dehydrogenase (NADP+) / methenyltetrahydrofolate cyclohydrolase: folD (MM35RIKEN_01510).
3) 5,10-Methenyltetrahydrofolate <=> 10-Formyltetrahydrofolate. 5,10-Methenyltetrahydrofolate + H2O <=> 10-Formyltetrahydrofolate + H+ (R01655, EC 3.5.4.9). Catalysed by methylenetetrahydrofolate dehydrogenase (NADP+) / methenyltetrahydrofolate cyclohydrolase: folD.
4) 10-Formyltetrahydrofolate => Tetrahydrofolate. Tetrahydrofolate + Formate + ATP <=> ADP + Orthophosphate + 10-Formyltetrahydrofolate (R00943, EC 6.3.4.3). Catalysed by formate--tetrahydrofolate ligase: MM35RIKEN_01520.

Reaction sequence 2 (genes listed for only part of it):
1) Cob(II)yrinate a,c diamide => Adenosyl cobyrinate a,c diamide. 2 ATP + 2 Cob(II)yrinate a,c diamide + [Reduced NADPH---hemoprotein reductase] <=> 2 Triphosphate + 2 Adenosyl cobyrinate a,c diamide + [Oxidized NADPH---hemoprotein reductase] (R12184, EC 2.5.1.17). Catalysed by cob(I)alamin adenosyltransferase: MM35RIKEN_07310.
2) Adenosyl cobyrinate a,c diamide => Adenosyl cobyrinate hexaamide. Reaction R05225. No gene is listed for this step.
3) Adenosyl cobyrinate hexaamide => Adenosyl cobinamide. Reaction R07302. No gene is listed for this step.
4) Adenosyl cobinamide => Adenosyl cobinamide phosphate. Adenosyl cobinamide + ATP <=> Adenosyl cobinamide phosphate + ADP (R05221, EC 2.7.1.156). Catalysed by adenosylcobinamide kinase / adenosylcobinamide-phosphate guanylyltransferase: MM35RIKEN_19320. Alternatively: Adenosyl cobinamide + GTP <=> Adenosyl cobinamide phosphate + GDP (R06558, EC 2.7.1.156). Catalysed by adenosylcobinamide kinase / adenosylcobinamide-phosphate guanylyltransferase: MM35RIKEN_19320.
5) Adenosyl cobinamide phosphate => Adenosine-GDP-cobinamide. Adenosyl cobinamide phosphate + GTP <=> Adenosine-GDP-cobinamide + Diphosphate (R05222, EC 2.7.7.62). Catalysed by adenosylcobinamide kinase / adenosylcobinamide-phosphate guanylyltransferase: MM35RIKEN_19320.
6) New starting compound: Dimethylbenzimidazole => N1-(5-Phospho-alpha-D-ribosyl)-5,6-dimethylbenzimidazole. Nicotinate D-ribonucleotide + Dimethylbenzimidazole <=> Nicotinate + N1-(5-Phospho-alpha-D-ribosyl)-5,6-dimethylbenzimidazole + H+ (R04148, EC 2.4.2.21). Catalysed by nicotinate-nucleotide--dimethylbenzimidazole phosphoribosyltransferase: cobT (MM35RIKEN_19310).
7) N1-(5-Phospho-alpha-D-ribosyl)-5,6-dimethylbenzimidazole => alpha-Ribazole. Reaction R04594. No gene is listed for this step.
8) Adenosine-GDP-cobinamide + alpha-Ribazole => Cobamide coenzyme. Cobamide coenzyme + GMP <=> Adenosine-GDP-cobinamide + alpha-Ribazole (R05223, EC 2.7.8.26). Catalysed by adenosylcobinamide-GDP ribazoletransferase: MM35RIKEN_19330.

Reaction sequence 3 (genes listed for only part of it):
1) IMP => N6-(1,2-Dicarboxyethyl)-AMP. GTP + IMP + L-Aspartate <=> GDP + Orthophosphate + N6-(1,2-Dicarboxyethyl)-AMP (R01135, EC 6.3.4.4). Catalysed by adenylosuccinate synthase: purA (MM35RIKEN_23210).
2) N6-(1,2-Dicarboxyethyl)-AMP => AMP. N6-(1,2-Dicarboxyethyl)-AMP <=> Fumarate + AMP (R01083, EC 4.3.2.2). Catalysed by adenylosuccinate lyase: MM35RIKEN_23220.
3) AMP => ADP. ATP + AMP <=> 2 ADP (R00127, EC 2.7.4.3). Catalysed by adenylate kinase: MM35RIKEN_19210.
4) ADP => ATP. Reaction R00331. No gene is listed for this step.

Reaction sequence 4 (genes listed for only part of it):
1) UMP <=> UDP. ATP + UMP <=> ADP + UDP (R00158, EC 2.7.4.22). Catalysed by uridylate kinase: pyrH (MM35RIKEN_02020).
2) UDP <=> UTP. Reaction R00156. No gene is listed for this step.
3) UTP => CTP. ATP + UTP + Ammonia <=> ADP + Orthophosphate + CTP (R00571, EC 6.3.4.2). Catalysed by CTP synthase: pyrG (MM35RIKEN_11780). Alternatively: ATP + UTP + L-Glutamine + H2O <=> ADP + Orthophosphate + CTP + L-Glutamate (R00573, EC 6.3.4.2). Catalysed by CTP synthase: pyrG.
4) CTP <=> CDP. Reaction R00570. No gene is listed for this step.

Reaction sequence 5 (genes listed for only part of it):
1) Octanoyl-[acp] => [Lipoyl-carrier protein E2]-N6-octanoyl-L-lysine. Reaction R12427. No gene is listed for this step.
2) [Lipoyl-carrier protein E2]-N6-octanoyl-L-lysine => Enzyme N6-(dihydrolipoyl)lysine. [Lipoyl-carrier protein E2]-N6-octanoyl-L-lysine + [Fe-S] cluster scaffold protein carrying a [4Fe-4S]2+ cluster + 2 S-Adenosyl-L-methionine + 2 Reduced [2Fe-2S] ferredoxin + 8 H+ <=> Enzyme N6-(dihydrolipoyl)lysine + [Fe-S] cluster scaffold protein + 2 Hydrogen sulfide + 4 Fe2+ + 2 L-Methionine + 2 5'-Deoxyadenosine + 2 Oxidized [2Fe-2S] ferredoxin (R12423, EC 2.8.1.8). Catalysed by lipoyl synthase: lipA (MM35RIKEN_23090).
3) From the substrate of step 1: Octanoyl-[acp] => [Glycine cleavage system H]-N6-octanoyl-L-lysine. Reaction R12428. No gene is listed for this step.
4) [Glycine cleavage system H]-N6-octanoyl-L-lysine => Dihydrolipoylprotein. [Glycine cleavage system H]-N6-octanoyl-L-lysine + [Fe-S] cluster scaffold protein carrying a [4Fe-4S]2+ cluster + 2 S-Adenosyl-L-methionine + 2 Reduced [2Fe-2S] ferredoxin + 8 H+ <=> Dihydrolipoylprotein + [Fe-S] cluster scaffold protein + 2 Hydrogen sulfide + 4 Fe2+ + 2 L-Methionine + 2 5'-Deoxyadenosine + 2 Oxidized [2Fe-2S] ferredoxin (R12424, EC 2.8.1.8). Catalysed by lipoyl synthase: lipA.

Further reactions:
  L-Glutamate => L-Glutamyl-tRNA(Glu). tRNA(Glu) + L-Glutamate + ATP <=> L-Glutamyl-tRNA(Glu) + Diphosphate + AMP (R05578, EC 6.1.1.17). Catalysed by glutamyl-tRNA synthetase: gltX (MM35RIKEN_10550).
  3-Ketoglutaryl-[acp] methyl ester => 3-Hydroxyglutaryl-[acp] methyl ester. 3-Ketoglutaryl-[acp] methyl ester + NADPH + H+ <=> 3-Hydroxyglutaryl-[acp] methyl ester + NADP+ (R10116, EC 1.1.1.100). Catalysed by 3-oxoacyl-[acyl-carrier protein] reductase: fabG (MM35RIKEN_16080).
  3-Ketopimeloyl-[acp] methyl ester => 3-Hydroxypimeloyl-[acp] methyl ester. 3-Ketopimeloyl-[acp] methyl ester + NADPH + H+ <=> 3-Hydroxypimeloyl-[acp] methyl ester + NADP+ (R10120, EC 1.1.1.100). Catalysed by 3-oxoacyl-[acyl-carrier protein] reductase: fabG.
  Riboflavin => FMN. ATP + Riboflavin <=> ADP + FMN (R00549, EC 2.7.1.26). Catalysed by riboflavin kinase / FMN adenylyltransferase: ribC (MM35RIKEN_18500).
  FMN => FAD. ATP + FMN <=> Diphosphate + FAD (R00161, EC 2.7.7.2). Catalysed by riboflavin kinase / FMN adenylyltransferase: ribC.
  Adenylyl-[sulfur-carrier protein] => Thiocarboxy-[sulfur-carrier protein]. [Enzyme]-S-sulfanylcysteine + Adenylyl-[sulfur-carrier protein] + Reduced acceptor <=> AMP + Thiocarboxy-[sulfur-carrier protein] + [Enzyme]-cysteine + Acceptor (R07461, EC 2.8.1.4). Catalysed by tRNA uracil 4-sulfurtransferase: thiI (MM35RIKEN_18130).
  4-Amino-2-methyl-5-(phosphooxymethyl)pyrimidine => 4-Amino-5-hydroxymethyl-2-methylpyrimidine diphosphate. ATP + 4-Amino-2-methyl-5-(phosphooxymethyl)pyrimidine <=> ADP + 4-Amino-5-hydroxymethyl-2-methylpyrimidine diphosphate (R04509, EC 2.7.4.7). Catalysed by hydroxymethylpyrimidine/phosphomethylpyrimidine kinase: thiK (MM35RIKEN_03170).
  4-Amino-5-hydroxymethyl-2-methylpyrimidine diphosphate + 2-(2-Carboxy-4-methylthiazol-5-yl)ethyl phosphate => Thiamin monophosphate. 4-Amino-5-hydroxymethyl-2-methylpyrimidine diphosphate + 2-(2-Carboxy-4-methylthiazol-5-yl)ethyl phosphate <=> Thiamin monophosphate + Diphosphate + CO2 (R10712, EC 2.5.1.3). Catalysed by thiamine-phosphate pyrophosphorylase: thiE2 (MM35RIKEN_03180).
  Nicotinate D-ribonucleotide => Deamino-NAD+. ATP + Nicotinate D-ribonucleotide <=> Diphosphate + Deamino-NAD+ (R03005, EC 2.7.7.18). Catalysed by nicotinate-nucleotide adenylyltransferase: nadD (MM35RIKEN_00560).
  Deamino-NAD+ => NAD+. ATP + Deamino-NAD+ + Ammonia <=> AMP + Diphosphate + NAD+ (R00189, EC 6.3.1.5). Catalysed by NAD+ synthase: MM35RIKEN_17420.
  Dihydrofolate <=> Tetrahydrofolate. Tetrahydrofolate + NAD+ <=> Dihydrofolate + NADH + H+ (R00936, EC 1.5.1.3). Catalysed by dihydrofolate reductase: MM35RIKEN_21020.
  Dihydrofolate <=> Tetrahydrofolate. Tetrahydrofolate + NADP+ <=> Dihydrofolate + NADPH + H+ (R00939, EC 1.5.1.3). Catalysed by dihydrofolate reductase: MM35RIKEN_21020.
  2-Oxo-3-hydroxy-4-phosphobutanoate <=> O-Phospho-4-hydroxy-L-threonine. O-Phospho-4-hydroxy-L-threonine + 2-Oxoglutarate <=> 2-Oxo-3-hydroxy-4-phosphobutanoate + L-Glutamate (R05085, EC 2.6.1.52). Catalysed by phosphoserine aminotransferase: MM35RIKEN_10700.
  Pantetheine 4'-phosphate => Dephospho-CoA. ATP + Pantetheine 4'-phosphate <=> Diphosphate + Dephospho-CoA (R03035, EC 2.7.7.3). Catalysed by pantetheine-phosphate adenylyltransferase: coaD (MM35RIKEN_00930).
  Thiamine => Thiamin diphosphate. ATP + Thiamine <=> AMP + Thiamin diphosphate (R00619, EC 2.7.6.2). Catalysed by thiamine pyrophosphokinase: MM35RIKEN_02300.
  N-Carbamoyl-L-aspartate => (S)-Dihydroorotate. (S)-Dihydroorotate + H2O <=> N-Carbamoyl-L-aspartate (R01993, EC 3.5.2.3). Catalysed by dihydroorotase: MM35RIKEN_21790.
  Orotidine 5'-phosphate => UMP. Orotidine 5'-phosphate <=> UMP + CO2 (R00965, EC 4.1.1.23). Catalysed by orotidine-5'-phosphate decarboxylase: MM35RIKEN_14170.
  Pantothenate => D-4'-Phosphopantothenate. ATP + Pantothenate <=> ADP + D-4'-Phosphopantothenate (R03018, EC 2.7.1.33). Catalysed by type III pantothenate kinase: coaX (MM35RIKEN_00820), coaX (MM35RIKEN_06450).
  4-Methyl-5-(2-phosphooxyethyl)thiazole + 4-Amino-5-hydroxymethyl-2-methylpyrimidine diphosphate => Thiamin monophosphate. 4-Amino-5-hydroxymethyl-2-methylpyrimidine diphosphate + 4-Methyl-5-(2-phosphooxyethyl)thiazole <=> Diphosphate + Thiamin monophosphate (R03223, EC 2.5.1.3). Catalysed by thiamine-phosphate pyrophosphorylase: thiE2.
  NAD+ => NADP+. ATP + NAD+ <=> ADP + NADP+ (R00104, EC 2.7.1.23). Catalysed by NAD+ kinase: MM35RIKEN_06080.
  6-Hydroxymethyl-7,8-dihydropterin diphosphate => N-[(7,8-Dihydropterin-6-yl)methyl]-4-(beta-D-ribofuranosyl)aniline 5'-phosphate. 6-Hydroxymethyl-7,8-dihydropterin diphosphate + 4-(beta-D-Ribofuranosyl)aniline 5'-phosphate <=> N-[(7,8-Dihydropterin-6-yl)methyl]-4-(beta-D-ribofuranosyl)aniline 5'-phosphate + Diphosphate (R10339, EC 2.5.1.105). Catalysed by 7,8-dihydropterin-6-yl-methyl-4-(beta-D-ribofuranosyl)aminobenzene 5'-phosphate synthase: MM35RIKEN_13890.
  Dihydrofolate <=> Folate. Dihydrofolate + NAD+ <=> Folate + NADH + H+ (R02235, EC 1.5.1.3). Catalysed by dihydrofolate reductase: MM35RIKEN_21020.
  Folate => Tetrahydrofolate. Tetrahydrofolate + 2 NAD+ <=> Folate + 2 NADH + 2 H+ (R00937, EC 1.5.1.3). Catalysed by dihydrofolate reductase: MM35RIKEN_21020.
  Folate => Tetrahydrofolate. Tetrahydrofolate + 2 NADP+ <=> Folate + 2 NADPH + 2 H+ (R00940, EC 1.5.1.3). Catalysed by dihydrofolate reductase: MM35RIKEN_21020.
  Dihydrofolate <=> Folate. Dihydrofolate + NADP+ <=> Folate + NADPH + H+ (R02236, EC 1.5.1.3). Catalysed by dihydrofolate reductase: MM35RIKEN_21020.
  Thiamine => 5-(2-Hydroxyethyl)-4-methylthiazole + 4-Amino-5-hydroxymethyl-2-methylpyrimidine. Thiamine + H2O <=> 4-Amino-5-hydroxymethyl-2-methylpyrimidine + 5-(2-Hydroxyethyl)-4-methylthiazole + H+ (R02133, EC 3.5.99.2). Catalysed by thiaminase (transcriptional activator TenA): MM35RIKEN_03160.
  4-Amino-5-hydroxymethyl-2-methylpyrimidine => 4-Amino-2-methyl-5-(phosphooxymethyl)pyrimidine. ATP + 4-Amino-5-hydroxymethyl-2-methylpyrimidine <=> ADP + 4-Amino-2-methyl-5-(phosphooxymethyl)pyrimidine (R03471, EC 2.7.1.49). Catalysed by hydroxymethylpyrimidine/phosphomethylpyrimidine kinase: thiK.
  5-(2-Hydroxyethyl)-4-methylthiazole => 4-Methyl-5-(2-phosphooxyethyl)thiazole. ATP + 5-(2-Hydroxyethyl)-4-methylthiazole <=> ADP + 4-Methyl-5-(2-phosphooxyethyl)thiazole (R04448, EC 2.7.1.50). Catalysed by hydroxyethylthiazole kinase: thiM2 (MM35RIKEN_03190).
  Enzyme N6-(dihydrolipoyl)lysine <=> Enzyme N6-(lipoyl)lysine. Enzyme N6-(dihydrolipoyl)lysine + NAD+ <=> Enzyme N6-(lipoyl)lysine + NADH + H+ (R07618, EC 1.8.1.4). Catalysed by dihydrolipoyl dehydrogenase: acoL (MM35RIKEN_16170), lpdA (MM35RIKEN_17990).
  Pyridoxal <=> Pyridoxal phosphate. ATP + Pyridoxal <=> ADP + Pyridoxal phosphate (R00174, EC 2.7.1.35). Catalysed by pyridoxine kinase: MM35RIKEN_16020.
  L-Methionine => S-Adenosyl-L-methionine. Orthophosphate + Diphosphate + S-Adenosyl-L-methionine <=> ATP + L-Methionine + H2O (R00177, EC 2.5.1.6). Catalysed by S-adenosylmethionine synthetase: metK (MM35RIKEN_11290).
  Nicotinate => Nicotinate D-ribonucleotide. Nicotinate D-ribonucleotide + Diphosphate + ADP + Orthophosphate <=> Nicotinate + 5-Phospho-alpha-D-ribose 1-diphosphate + ATP + H2O + H+ (R01724, EC 6.3.4.21). Catalysed by nicotinate phosphoribosyltransferase: MM35RIKEN_09540.
  Cob(I)alamin => Cobamide coenzyme. ATP + Cob(I)alamin <=> Triphosphate + Cobamide coenzyme (R01492, EC 2.5.1.17). Catalysed by cob(I)alamin adenosyltransferase: MM35RIKEN_07310.
  Pyridoxine <=> Pyridoxine phosphate. ATP + Pyridoxine <=> ADP + Pyridoxine phosphate (R01909, EC 2.7.1.35). Catalysed by pyridoxine kinase: MM35RIKEN_16020.
  L-Cysteine => [Enzyme]-S-sulfanylcysteine. [Enzyme]-cysteine + L-Cysteine <=> [Enzyme]-S-sulfanylcysteine + L-Alanine (R07460, EC 2.8.1.7). Catalysed by cysteine desulfurase: MM35RIKEN_08950, iscS (MM35RIKEN_16130).
  Octanoic acid => [Lipoyl-carrier protein E2]-N6-octanoyl-L-lysine. ATP + Octanoic acid + Lipoyl-carrier protein E2 <=> [Lipoyl-carrier protein E2]-N6-octanoyl-L-lysine + AMP + Diphosphate (R12429, EC 6.3.1.20). Catalysed by lipoate---protein ligase: lplA1 (MM35RIKEN_16160), MM35RIKEN_23070, lplA (MM35RIKEN_23100).
  7,8-Dihydrobiopterin => Tetrahydrobiopterin. Tetrahydrobiopterin + NADP+ <=> 7,8-Dihydrobiopterin + NADPH + H+ (R11765, EC 1.5.1.3). Catalysed by dihydrofolate reductase: MM35RIKEN_21020.

This pathway is Biosynthesis of cofactors - Vescimonas fastidiosa.
KEGG pathway vfa01240
Class: Pathway map

Modules complete in this genome:
  C1-unit interconversion, prokaryotes (M00140)
